A KEGG organism pathway
Organism: Pseudonocardia sp. HH130630-07 (Prokaryotes > Bacteria > Actinomycetota > Pseudonocardia)
Projected from a reference pathway through KEGG orthologs, so not all of it need apply to this organism.
Only part of this genome's gene assignments is listed here. (part 1 of 8)

Reaction sequence 1:
(1) Acetyl-CoA + Oxaloacetate <=> Citrate. Citrate + CoA <=> Acetyl-CoA + H2O + Oxaloacetate (R00351, EC 2.3.3.1). Catalysed by citrate synthase: AFB00_07975, AFB00_18460, AFB00_18465.
(2) Citrate <=> Isocitrate. Citrate <=> cis-Aconitate + H2O (R01325, EC 4.2.1.3). Catalysed by aconitate hydratase: acnA (AFB00_25265). Then: Isocitrate <=> cis-Aconitate + H2O (R01900, EC 4.2.1.3). Catalysed by aconitate hydratase: acnA. Alternatively: Citrate <=> Isocitrate (R01324, EC 4.2.1.3). Catalysed by aconitate hydratase: acnA.
(3) Isocitrate <=> 2-Oxoglutarate. Isocitrate + NADP+ <=> Oxalosuccinate + NADPH + H+ (R01899, EC 1.1.1.42). Catalysed by isocitrate dehydrogenase: AFB00_15625. Then: Oxalosuccinate <=> 2-Oxoglutarate + CO2 (R00268, EC 1.1.1.42). Catalysed by isocitrate dehydrogenase: AFB00_15625. Alternatively: Isocitrate + NADP+ <=> 2-Oxoglutarate + CO2 + NADPH + H+ (R00267, EC 1.1.1.42). Catalysed by isocitrate dehydrogenase: AFB00_15625.
(4) 2-Oxoglutarate + Enzyme N6-(lipoyl)lysine => [Dihydrolipoyllysine-residue succinyltransferase] S-succinyldihydrolipoyllysine. 2-Oxoglutarate + Thiamin diphosphate <=> 3-Carboxy-1-hydroxypropyl-ThPP + CO2 (R00621, EC 1.2.4.2). Catalysed by multifunctional 2-oxoglutarate metabolism enzyme: kgd (AFB00_16570). Then: 3-Carboxy-1-hydroxypropyl-ThPP + Enzyme N6-(lipoyl)lysine <=> [Dihydrolipoyllysine-residue succinyltransferase] S-succinyldihydrolipoyllysine + Thiamin diphosphate (R03316, EC 1.2.4.2). Catalysed by multifunctional 2-oxoglutarate metabolism enzyme: kgd. Alternatively: 2-Oxoglutarate + Enzyme N6-(lipoyl)lysine <=> [Dihydrolipoyllysine-residue succinyltransferase] S-succinyldihydrolipoyllysine + CO2 (R01700, EC 1.2.4.2). Catalysed by multifunctional 2-oxoglutarate metabolism enzyme: kgd.
(5) [Dihydrolipoyllysine-residue succinyltransferase] S-succinyldihydrolipoyllysine => Succinyl-CoA + Enzyme N6-(dihydrolipoyl)lysine. Succinyl-CoA + Enzyme N6-(dihydrolipoyl)lysine <=> CoA + [Dihydrolipoyllysine-residue succinyltransferase] S-succinyldihydrolipoyllysine (R02570, EC 2.3.1.61). Catalysed by multifunctional 2-oxoglutarate metabolism enzyme: kgd.
(6) Enzyme N6-(dihydrolipoyl)lysine <=> Enzyme N6-(lipoyl)lysine. Enzyme N6-(dihydrolipoyl)lysine + NAD+ <=> Enzyme N6-(lipoyl)lysine + NADH + H+ (R07618, EC 1.8.1.4). Catalysed by dihydrolipoyl dehydrogenase: AFB00_01455, AFB00_26170.
  Alternative to steps 4-5: 2-Oxoglutarate <=> Succinyl-CoA. 2 Reduced ferredoxin + Succinyl-CoA + CO2 + 2 H+ <=> 2 Oxidized ferredoxin + 2-Oxoglutarate + CoA (R01197, EC 1.2.7.11, 1.2.7.3). Catalysed by 2-oxoglutarate/2-oxoacid ferredoxin oxidoreductase subunit alpha: AFB00_14670; 2-oxoglutarate/2-oxoacid ferredoxin oxidoreductase subunit beta: AFB00_14665.
(7) Succinyl-CoA <=> Succinate. ATP + Succinate + CoA <=> ADP + Orthophosphate + Succinyl-CoA (R00405, EC 6.2.1.5). Catalysed by succinyl-CoA synthetase alpha subunit: AFB00_15570, AFB00_27945; succinyl-CoA synthetase beta subunit: AFB00_15565, AFB00_27940.
(8) Succinate <=> Fumarate. Quinone + Succinate <=> Hydroquinone + Fumarate (R02164, EC 1.3.5.1). Catalysed by succinate dehydrogenase flavoprotein subunit: sdhA (AFB00_21430), sdhA (AFB00_21445); succinate dehydrogenase iron-sulfur subunit: AFB00_21435, AFB00_21450; succinate dehydrogenase cytochrome b subunit: AFB00_21425.
(9) Fumarate <=> (S)-Malate. (S)-Malate <=> Fumarate + H2O (R01082, EC 4.2.1.2). Catalysed by fumarate hydratase, class I: AFB00_01605; fumarate hydratase, class II: aspA (AFB00_06640).
(10) (S)-Malate <=> Oxaloacetate. (S)-Malate + NAD+ <=> Oxaloacetate + NADH + H+ (R00342, EC 1.1.1.37). Catalysed by malate dehydrogenase: AFB00_00355.

Reaction sequence 2:
(1) beta-D-Glucose 6-phosphate <=> D-Glucono-1,5-lactone 6-phosphate. beta-D-Glucose 6-phosphate + NADP+ <=> D-Glucono-1,5-lactone 6-phosphate + NADPH + H+ (R02736, EC 1.1.1.363, 1.1.1.49). Catalysed by glucose-6-phosphate 1-dehydrogenase: AFB00_07170, AFB00_24990, AFB00_26785. Alternatively: beta-D-Glucose 6-phosphate + NAD+ <=> D-Glucono-1,5-lactone 6-phosphate + NADH + H+ (R10907, EC 1.1.1.363). Catalysed by glucose-6-phosphate 1-dehydrogenase: AFB00_07170, AFB00_24990, AFB00_26785.
(2) D-Glucono-1,5-lactone 6-phosphate <=> 6-Phospho-D-gluconate. D-Glucono-1,5-lactone 6-phosphate + H2O <=> 6-Phospho-D-gluconate (R02035, EC 3.1.1.31). Catalysed by 6-phosphogluconolactonase: AFB00_24980.
(3) 6-Phospho-D-gluconate <=> D-Ribulose 5-phosphate. 6-Phospho-D-gluconate + NADP+ <=> D-Ribulose 5-phosphate + CO2 + NADPH + H+ (R01528, EC 1.1.1.44). Catalysed by 6-phosphogluconate dehydrogenase: AFB00_11170, AFB00_19030. Alternatively: 6-Phospho-D-gluconate + NAD+ <=> D-Ribulose 5-phosphate + CO2 + NADH + H+ (R10221, EC 1.1.1.343). Catalysed by 6-phosphogluconate dehydrogenase: AFB00_11170, AFB00_19030.
(4) D-Ribulose 5-phosphate <=> D-Xylulose 5-phosphate (R01529, EC 5.1.3.1). Catalysed by ribulose-phosphate 3-epimerase: AFB00_28245.
(5) From the product of step 3: D-Ribulose 5-phosphate <=> D-Ribose 5-phosphate. D-Ribose 5-phosphate <=> D-Ribulose 5-phosphate (R01056, EC 5.3.1.6). Catalysed by ribose 5-phosphate isomerase B: AFB00_03870, AFB00_06100, AFB00_09155.
(6) D-Ribose 5-phosphate + D-Xylulose 5-phosphate <=> Sedoheptulose 7-phosphate + D-Glyceraldehyde 3-phosphate. Sedoheptulose 7-phosphate + D-Glyceraldehyde 3-phosphate <=> D-Ribose 5-phosphate + D-Xylulose 5-phosphate (R01641, EC 2.2.1.1). Catalysed by transketolase: AFB00_05845, AFB00_05850, AFB00_25005.
(7) Sedoheptulose 7-phosphate + D-Glyceraldehyde 3-phosphate <=> D-Erythrose 4-phosphate + D-Fructose 6-phosphate (R08575, EC 2.2.1.2). Catalysed by transaldolase: AFB00_25000.
(8) D-Erythrose 4-phosphate + D-Xylulose 5-phosphate <=> D-Fructose 6-phosphate + D-Glyceraldehyde 3-phosphate. D-Fructose 6-phosphate + D-Glyceraldehyde 3-phosphate <=> D-Erythrose 4-phosphate + D-Xylulose 5-phosphate (R01067, EC 2.2.1.1). Catalysed by transketolase: AFB00_05845, AFB00_05850, AFB00_25005.
(9) D-Fructose 6-phosphate <=> alpha-D-Glucose 6-phosphate. alpha-D-Glucose 6-phosphate <=> D-Fructose 6-phosphate (R13199, EC 5.3.1.9). Catalysed by glucose-6-phosphate isomerase: AFB00_01315, AFB00_24995.
(10) alpha-D-Glucose 6-phosphate <=> beta-D-Glucose 6-phosphate (R02739, EC 5.3.1.9). Catalysed by glucose-6-phosphate isomerase: AFB00_01315, AFB00_24995.

Reaction sequence 3:
(1) Pyruvate <=> (S)-2-Acetolactate. (S)-2-Acetolactate + CO2 <=> 2 Pyruvate (R00226, EC 2.2.1.6). Catalysed by acetolactate synthase I/II/III large subunit: AFB00_04130, AFB00_21630, AFB00_23290; acetolactate synthase I/III small subunit: AFB00_04125.
(2) (S)-2-Acetolactate <=> 3-Hydroxy-3-methyl-2-oxobutanoic acid (R05071, EC 1.1.1.86). Catalysed by ketol-acid reductoisomerase: AFB00_04120.
(3) 3-Hydroxy-3-methyl-2-oxobutanoic acid => (R)-2,3-Dihydroxy-3-methylbutanoate. (R)-2,3-Dihydroxy-3-methylbutanoate + NADP+ <=> 3-Hydroxy-3-methyl-2-oxobutanoic acid + NADPH + H+ (R04440, EC 1.1.1.86). Catalysed by ketol-acid reductoisomerase: AFB00_04120.
  Alternative to steps 2-3: (S)-2-Acetolactate => (R)-2,3-Dihydroxy-3-methylbutanoate. (R)-2,3-Dihydroxy-3-methylbutanoate + NADP+ <=> (S)-2-Acetolactate + NADPH + H+ (R04439, EC 1.1.1.86). Catalysed by ketol-acid reductoisomerase: AFB00_04120.
(4) (R)-2,3-Dihydroxy-3-methylbutanoate <=> 3-Methyl-2-oxobutanoic acid. (R)-2,3-Dihydroxy-3-methylbutanoate <=> 3-Methyl-2-oxobutanoic acid + H2O (R04441, EC 4.2.1.9). Catalysed by dihydroxy-acid dehydratase: AFB00_04140, AFB00_29030.
(5) 3-Methyl-2-oxobutanoic acid <=> L-Valine. L-Valine + 2-Oxoglutarate <=> 3-Methyl-2-oxobutanoic acid + L-Glutamate (R01214, EC 2.6.1.42). Catalysed by branched-chain amino acid aminotransferase: AFB00_01420, AFB00_07585.
(6) New starting compound: 2-Oxobutanoate <=> (S)-2-Aceto-2-hydroxybutanoate. Pyruvate + 2-Oxobutanoate <=> (S)-2-Aceto-2-hydroxybutanoate + CO2 (R08648, EC 2.2.1.6). Catalysed by acetolactate synthase I/II/III large subunit: AFB00_04130, AFB00_21630, AFB00_23290; acetolactate synthase I/III small subunit: AFB00_04125.
(7) (S)-2-Aceto-2-hydroxybutanoate <=> (R)-3-Hydroxy-3-methyl-2-oxopentanoate (R05069, EC 1.1.1.86). Catalysed by ketol-acid reductoisomerase: AFB00_04120.
(8) (R)-3-Hydroxy-3-methyl-2-oxopentanoate => (R)-2,3-Dihydroxy-3-methylpentanoate. (R)-2,3-Dihydroxy-3-methylpentanoate + NADP+ <=> (R)-3-Hydroxy-3-methyl-2-oxopentanoate + NADPH + H+ (R05068, EC 1.1.1.86). Catalysed by ketol-acid reductoisomerase: AFB00_04120.
(9) (R)-2,3-Dihydroxy-3-methylpentanoate <=> (S)-3-Methyl-2-oxopentanoic acid. (R)-2,3-Dihydroxy-3-methylpentanoate <=> (S)-3-Methyl-2-oxopentanoic acid + H2O (R05070, EC 4.2.1.9). Catalysed by dihydroxy-acid dehydratase: AFB00_04140, AFB00_29030.
(10) (S)-3-Methyl-2-oxopentanoic acid <=> L-Isoleucine. L-Isoleucine + 2-Oxoglutarate <=> (S)-3-Methyl-2-oxopentanoic acid + L-Glutamate (R02199, EC 2.6.1.42). Catalysed by branched-chain amino acid aminotransferase: AFB00_01420, AFB00_07585.

Reaction sequence 4:
(1) 5-Phospho-alpha-D-ribose 1-diphosphate + L-Glutamine <=> 5-Phosphoribosylamine. 5-Phosphoribosylamine + Diphosphate + L-Glutamate <=> L-Glutamine + 5-Phospho-alpha-D-ribose 1-diphosphate + H2O (R01072, EC 2.4.2.14). Catalysed by amidophosphoribosyltransferase: AFB00_09080.
(2) 5-Phosphoribosylamine <=> 5'-Phosphoribosylglycinamide. ATP + 5-Phosphoribosylamine + Glycine <=> ADP + Orthophosphate + 5'-Phosphoribosylglycinamide (R04144, EC 6.3.4.13). Catalysed by phosphoribosylamine---glycine ligase: AFB00_09220.
(3) 5'-Phosphoribosylglycinamide <=> 5'-Phosphoribosyl-N-formylglycinamide. 10-Formyltetrahydrofolate + 5'-Phosphoribosylglycinamide <=> Tetrahydrofolate + 5'-Phosphoribosyl-N-formylglycinamide (R04325, EC 2.1.2.2). Catalysed by phosphoribosylglycinamide formyltransferase 1: AFB00_15585, AFB00_29570.
(4) 5'-Phosphoribosyl-N-formylglycinamide <=> 2-(Formamido)-N1-(5'-phosphoribosyl)acetamidine. ATP + 5'-Phosphoribosyl-N-formylglycinamide + L-Glutamine + H2O <=> ADP + Orthophosphate + 2-(Formamido)-N1-(5'-phosphoribosyl)acetamidine + L-Glutamate (R04463, EC 6.3.5.3). Catalysed by phosphoribosylformylglycinamidine synthase subunit PurS: AFB00_09100; phosphoribosylformylglycinamidine synthase subunit PurQ / glutaminase: AFB00_09095; phosphoribosylformylglycinamidine synthase subunit PurL: AFB00_09090.
(5) 2-(Formamido)-N1-(5'-phosphoribosyl)acetamidine <=> Aminoimidazole ribotide. ATP + 2-(Formamido)-N1-(5'-phosphoribosyl)acetamidine <=> ADP + Orthophosphate + Aminoimidazole ribotide (R04208, EC 6.3.3.1). Catalysed by phosphoribosylformylglycinamidine cyclo-ligase: AFB00_09075.
(6) Aminoimidazole ribotide <=> 5-Carboxyamino-1-(5-phospho-D-ribosyl)imidazole. ATP + Aminoimidazole ribotide + HCO3- <=> ADP + Orthophosphate + 5-Carboxyamino-1-(5-phospho-D-ribosyl)imidazole (R07404, EC 6.3.4.18). Catalysed by 5-(carboxyamino)imidazole ribonucleotide synthase: AFB00_16090.
(7) 5-Carboxyamino-1-(5-phospho-D-ribosyl)imidazole <=> 1-(5-Phospho-D-ribosyl)-5-amino-4-imidazolecarboxylate (R07405, EC 5.4.99.18). Catalysed by 5-(carboxyamino)imidazole ribonucleotide mutase: AFB00_16095.
(8) 1-(5-Phospho-D-ribosyl)-5-amino-4-imidazolecarboxylate <=> 1-(5'-Phosphoribosyl)-5-amino-4-(N-succinocarboxamide)-imidazole. ATP + 1-(5-Phospho-D-ribosyl)-5-amino-4-imidazolecarboxylate + L-Aspartate <=> ADP + Orthophosphate + 1-(5'-Phosphoribosyl)-5-amino-4-(N-succinocarboxamide)-imidazole (R04591, EC 6.3.2.6). Catalysed by phosphoribosylaminoimidazole-succinocarboxamide synthase: AFB00_09180, AFB00_16385.
(9) 1-(5'-Phosphoribosyl)-5-amino-4-(N-succinocarboxamide)-imidazole <=> 1-(5'-Phosphoribosyl)-5-amino-4-imidazolecarboxamide. 1-(5'-Phosphoribosyl)-5-amino-4-(N-succinocarboxamide)-imidazole <=> Fumarate + 1-(5'-Phosphoribosyl)-5-amino-4-imidazolecarboxamide (R04559, EC 4.3.2.2). Catalysed by adenylosuccinate lyase: AFB00_09185.
(10) 1-(5'-Phosphoribosyl)-5-amino-4-imidazolecarboxamide <=> 1-(5'-Phosphoribosyl)-5-formamido-4-imidazolecarboxamide. 10-Formyltetrahydrofolate + 1-(5'-Phosphoribosyl)-5-amino-4-imidazolecarboxamide <=> Tetrahydrofolate + 1-(5'-Phosphoribosyl)-5-formamido-4-imidazolecarboxamide (R04560, EC 2.1.2.3). Catalysed by phosphoribosylaminoimidazolecarboxamide formyltransferase / IMP cyclohydrolase: purH (AFB00_15590).
(11) 1-(5'-Phosphoribosyl)-5-formamido-4-imidazolecarboxamide <=> IMP. IMP + H2O <=> 1-(5'-Phosphoribosyl)-5-formamido-4-imidazolecarboxamide (R01127, EC 3.5.4.10). Catalysed by phosphoribosylaminoimidazolecarboxamide formyltransferase / IMP cyclohydrolase: purH.

Reaction sequence 5:
(1) alpha-D-Glucose <=> alpha-D-Glucose 6-phosphate. ATP + alpha-D-Glucose <=> ADP + alpha-D-Glucose 6-phosphate (R01786, EC 2.7.1.2). Catalysed by glucokinase: AFB00_00905, AFB00_02370, AFB00_18710, AFB00_18725. Alternatively: Polyphosphate + alpha-D-Glucose <=> Polyphosphate + alpha-D-Glucose 6-phosphate (R02189, EC 2.7.1.63). Catalysed by polyphosphate glucokinase: AFB00_26660.
(2) alpha-D-Glucose 6-phosphate <=> D-Fructose 6-phosphate. Reaction R13199 (AFB00_01315, AFB00_24995), as in step 9 of reaction sequence 2.
(3) D-Fructose 6-phosphate <=> D-Fructose 1,6-bisphosphate. ATP + D-Fructose 6-phosphate <=> ADP + D-Fructose 1,6-bisphosphate (R00756, EC 2.7.1.11). Catalysed by 6-phosphofructokinase 1: AFB00_12905.
(4) D-Fructose 1,6-bisphosphate <=> Glycerone phosphate + D-Glyceraldehyde 3-phosphate (R01068, EC 4.1.2.13). Catalysed by fructose-bisphosphate aldolase, class II: AFB00_11935, AFB00_18720.
(5) Glycerone phosphate <=> D-Glyceraldehyde 3-phosphate. D-Glyceraldehyde 3-phosphate <=> Glycerone phosphate (R01015, EC 5.3.1.1). Catalysed by triosephosphate isomerase (TIM): AFB00_28180.
(6) D-Glyceraldehyde 3-phosphate <=> 3-Phospho-D-glyceroyl phosphate. D-Glyceraldehyde 3-phosphate + Orthophosphate + NAD+ <=> 3-Phospho-D-glyceroyl phosphate + NADH + H+ (R01061, EC 1.2.1.12). Catalysed by glyceraldehyde 3-phosphate dehydrogenase (phosphorylating): AFB00_28190.
(7) 3-Phospho-D-glyceroyl phosphate <=> 3-Phospho-D-glycerate. ATP + 3-Phospho-D-glycerate <=> ADP + 3-Phospho-D-glyceroyl phosphate (R01512, EC 2.7.2.3). Catalysed by phosphoglycerate kinase: pgk (AFB00_28185).
(8) 3-Phospho-D-glycerate <=> 2-Phospho-D-glycerate. 2-Phospho-D-glycerate <=> 3-Phospho-D-glycerate (R01518, EC 5.4.2.11). Catalysed by 2,3-bisphosphoglycerate-dependent phosphoglycerate mutase: AFB00_14265; 2,3-bisphosphoglycerate-dependent phosphoglycerate mutase: AFB00_00325.
(9) 2-Phospho-D-glycerate <=> Phosphoenolpyruvate. 2-Phospho-D-glycerate <=> Phosphoenolpyruvate + H2O (R00658, EC 4.2.1.11). Catalysed by enolase 1/2/3: eno (AFB00_06900).
(10) Phosphoenolpyruvate <=> Pyruvate. ATP + Pyruvate <=> ADP + Phosphoenolpyruvate (R00200, EC 2.7.1.40). Catalysed by pyruvate kinase: AFB00_00430.

Reaction sequence 6:
(1) Uroporphyrinogen III <=> Precorrin 2. 2 S-Adenosyl-L-methionine + Uroporphyrinogen III <=> 2 S-Adenosyl-L-homocysteine + Precorrin 2 (R03194, EC 2.1.1.107). Catalysed by uroporphyrin-III C-methyltransferase / precorrin-2 dehydrogenase / sirohydrochlorin ferrochelatase: AFB00_22530; uroporphyrinogen III methyltransferase / synthase: AFB00_14370.
(2) Precorrin 2 <=> Precorrin 3A. S-Adenosyl-L-methionine + Precorrin 2 <=> S-Adenosyl-L-homocysteine + Precorrin 3A + H+ (R03948, EC 2.1.1.130). Catalysed by precorrin-2 C20-methyltransferase / precorrin-3B C17-methyltransferase: AFB00_23120.
(3) Precorrin 3A <=> Precorrin 3B. Precorrin 3A + Oxygen + NADH + H+ <=> Precorrin 3B + NAD+ + H2O (R05217, EC 1.14.13.83). Catalysed by precorrin-3B synthase: AFB00_23130.
(4) Precorrin 3B <=> Precorrin 4. S-Adenosyl-L-methionine + Precorrin 3B <=> S-Adenosyl-L-homocysteine + Precorrin 4 (R05180, EC 2.1.1.131). Catalysed by precorrin-2 C20-methyltransferase / precorrin-3B C17-methyltransferase: AFB00_23120.
(5) Precorrin 4 <=> Precorrin 5. S-Adenosyl-L-methionine + Precorrin 4 <=> S-Adenosyl-L-homocysteine + Precorrin 5 (R05181, EC 2.1.1.133). Catalysed by precorrin-4/cobalt-precorrin-4 C11-methyltransferase: AFB00_26835.
(6) Precorrin 5 <=> Precorrin 6X. Precorrin 6X + Acetate + S-Adenosyl-L-homocysteine <=> Precorrin 5 + S-Adenosyl-L-methionine + H2O (R05219, EC 2.1.1.152). Catalysed by precorrin-6A synthase: AFB00_22440.
(7) Precorrin 6X <=> Precorrin 6Y. Precorrin 6Y + NADP+ <=> Precorrin 6X + NADPH + H+ (R05150, EC 1.3.1.54). Catalysed by precorrin-6A/cobalt-precorrin-6A reductase: AFB00_23105.
(8) Precorrin 6Y <=> Precorrin 8X. 2 S-Adenosyl-L-methionine + Precorrin 6Y <=> 2 S-Adenosyl-L-homocysteine + Precorrin 8X + CO2 (R05149, EC 2.1.1.132). Catalysed by precorrin-6B C5,15-methyltransferase / cobalt-precorrin-6B C5,C15-methyltransferase: AFB00_26840.
(9) Precorrin 8X <=> Hydrogenobyrinate (R05177, EC 5.4.99.61). Catalysed by precorrin-8X/cobalt-precorrin-8 methylmutase: cobH (AFB00_23125).
(10) Hydrogenobyrinate <=> Hydrogenobyrinate a,c diamide. Hydrogenobyrinate + 2 L-Glutamine + 2 ATP + 2 H2O <=> Hydrogenobyrinate a,c diamide + 2 Orthophosphate + 2 L-Glutamate + 2 ADP (R05224, EC 6.3.5.9). Catalysed by cobyrinic acid a,c-diamide synthase: AFB00_22520.
(11) Hydrogenobyrinate a,c diamide <=> Cob(II)yrinate a,c diamide. Hydrogenobyrinate a,c diamide + Cobalt ion + ATP + H2O <=> Cob(II)yrinate a,c diamide + Orthophosphate + ADP + H+ (R05227, EC 6.6.1.2). Catalysed by cobaltochelatase CobN: cobN (AFB00_23245); cobaltochelatase CobS: AFB00_27965; cobaltochelatase CobT: AFB00_27960.

Reaction sequence 7:
(1) 5-Phospho-alpha-D-ribose 1-diphosphate <=> 1-(5-Phospho-D-ribosyl)-ATP. 1-(5-Phospho-D-ribosyl)-ATP + Diphosphate <=> ATP + 5-Phospho-alpha-D-ribose 1-diphosphate (R01071, EC 2.4.2.17). Catalysed by ATP phosphoribosyltransferase: AFB00_26220.
(2) 1-(5-Phospho-D-ribosyl)-ATP <=> Phosphoribosyl-AMP. 1-(5-Phospho-D-ribosyl)-ATP + H2O <=> Phosphoribosyl-AMP + Diphosphate (R04035, EC 3.6.1.31). Catalysed by phosphoribosyl-ATP pyrophosphohydrolase: hisE (AFB00_26225).
(3) Phosphoribosyl-AMP <=> 5-(5-Phospho-D-ribosylaminoformimino)-1-(5-phosphoribosyl)-imidazole-4-carboxamide. Phosphoribosyl-AMP + H2O <=> 5-(5-Phospho-D-ribosylaminoformimino)-1-(5-phosphoribosyl)-imidazole-4-carboxamide (R04037, EC 3.5.4.19). Catalysed by phosphoribosyl-AMP cyclohydrolase: AFB00_00495.
(4) 5-(5-Phospho-D-ribosylaminoformimino)-1-(5-phosphoribosyl)-imidazole-4-carboxamide <=> N-(5'-Phospho-D-1'-ribulosylformimino)-5-amino-1-(5''-phospho-D-ribosyl)-4-imidazolecarboxamide (R04640, EC 5.3.1.16). Catalysed by phosphoribosyl isomerase A: AFB00_00505.
(5) N-(5'-Phospho-D-1'-ribulosylformimino)-5-amino-1-(5''-phospho-D-ribosyl)-4-imidazolecarboxamide <=> D-erythro-1-(Imidazol-4-yl)glycerol 3-phosphate. N-(5'-Phospho-D-1'-ribulosylformimino)-5-amino-1-(5''-phospho-D-ribosyl)-4-imidazolecarboxamide + L-Glutamine <=> D-erythro-1-(Imidazol-4-yl)glycerol 3-phosphate + 1-(5'-Phosphoribosyl)-5-amino-4-imidazolecarboxamide + L-Glutamate (R04558, EC 4.3.2.10). Catalysed by imidazole glycerol-phosphate synthase subunit HisF: AFB00_00500; imidazole glycerol-phosphate synthase subunit HisH: AFB00_00510.
(6) D-erythro-1-(Imidazol-4-yl)glycerol 3-phosphate <=> 3-(Imidazol-4-yl)-2-oxopropyl phosphate. D-erythro-1-(Imidazol-4-yl)glycerol 3-phosphate <=> 3-(Imidazol-4-yl)-2-oxopropyl phosphate + H2O (R03457, EC 4.2.1.19). Catalysed by imidazoleglycerol-phosphate dehydratase: AFB00_00535.
(7) 3-(Imidazol-4-yl)-2-oxopropyl phosphate <=> L-Histidinol phosphate. L-Histidinol phosphate + 2-Oxoglutarate <=> 3-(Imidazol-4-yl)-2-oxopropyl phosphate + L-Glutamate (R03243, EC 2.6.1.9). Catalysed by histidinol-phosphate aminotransferase: AFB00_00540, AFB00_04170, AFB00_10055, AFB00_22815.
(8) L-Histidinol phosphate <=> L-Histidinol. L-Histidinol phosphate + H2O <=> L-Histidinol + Orthophosphate (R03013, EC 3.1.3.15). Catalysed by histidinol-phosphatase: AFB00_16030.
(9) L-Histidinol <=> L-Histidinal. L-Histidinol + NAD+ <=> L-Histidinal + NADH + H+ (R03012, EC 1.1.1.23). Catalysed by histidinol dehydrogenase: AFB00_00545.
(10) L-Histidinal <=> L-Histidine. L-Histidinal + H2O + NAD+ <=> L-Histidine + NADH + H+ (R01163, EC 1.1.1.23). Catalysed by histidinol dehydrogenase: AFB00_00545.

Reaction sequence 8:
(1) L-Aspartate <=> 4-Phospho-L-aspartate. ATP + L-Aspartate <=> ADP + 4-Phospho-L-aspartate (R00480, EC 2.7.2.4). Catalysed by aspartate kinase: AFB00_09445.
(2) 4-Phospho-L-aspartate <=> L-Aspartate 4-semialdehyde. L-Aspartate 4-semialdehyde + Orthophosphate + NADP+ <=> 4-Phospho-L-aspartate + NADPH + H+ (R02291, EC 1.2.1.11). Catalysed by aspartate-semialdehyde dehydrogenase: AFB00_09440.
(3) L-Aspartate 4-semialdehyde <=> (2S,4S)-4-Hydroxy-2,3,4,5-tetrahydrodipicolinate. L-Aspartate 4-semialdehyde + Pyruvate <=> (2S,4S)-4-Hydroxy-2,3,4,5-tetrahydrodipicolinate + H2O (R10147, EC 4.3.3.7). Catalysed by 4-hydroxy-tetrahydrodipicolinate synthase: AFB00_03165.
(4) (2S,4S)-4-Hydroxy-2,3,4,5-tetrahydrodipicolinate <=> 2,3,4,5-Tetrahydrodipicolinate. 2,3,4,5-Tetrahydrodipicolinate + NAD+ + H2O <=> (2S,4S)-4-Hydroxy-2,3,4,5-tetrahydrodipicolinate + NADH + H+ (R04198, EC 1.17.1.8). Catalysed by 4-hydroxy-tetrahydrodipicolinate reductase: AFB00_21260. Alternatively: 2,3,4,5-Tetrahydrodipicolinate + NADP+ + H2O <=> (2S,4S)-4-Hydroxy-2,3,4,5-tetrahydrodipicolinate + NADPH + H+ (R04199, EC 1.17.1.8). Catalysed by 4-hydroxy-tetrahydrodipicolinate reductase: AFB00_21260.
(5) 2,3,4,5-Tetrahydrodipicolinate <=> N-Succinyl-2-L-amino-6-oxoheptanedioate. Succinyl-CoA + 2,3,4,5-Tetrahydrodipicolinate + H2O <=> CoA + N-Succinyl-2-L-amino-6-oxoheptanedioate (R04365, EC 2.3.1.117). Catalysed by 2,3,4,5-tetrahydropyridine-2,6-dicarboxylate N-succinyltransferase: AFB00_06285.
(6) N-Succinyl-2-L-amino-6-oxoheptanedioate <=> N-Succinyl-LL-2,6-diaminoheptanedioate. N-Succinyl-LL-2,6-diaminoheptanedioate + 2-Oxoglutarate <=> N-Succinyl-2-L-amino-6-oxoheptanedioate + L-Glutamate (R04475, EC 2.6.1.17). Catalysed by acetylornithine/N-succinyldiaminopimelate aminotransferase: AFB00_23790; N-succinyldiaminopimelate aminotransferase: AFB00_12690.
(7) N-Succinyl-LL-2,6-diaminoheptanedioate <=> LL-2,6-Diaminoheptanedioate. N-Succinyl-LL-2,6-diaminoheptanedioate + H2O <=> Succinate + LL-2,6-Diaminoheptanedioate (R02734, EC 3.5.1.18). Catalysed by succinyl-diaminopimelate desuccinylase: AFB00_06280.
(8) LL-2,6-Diaminoheptanedioate <=> meso-2,6-Diaminoheptanedioate (R02735, EC 5.1.1.7). Catalysed by diaminopimelate epimerase: AFB00_21540.
(9) meso-2,6-Diaminoheptanedioate <=> L-Lysine. meso-2,6-Diaminoheptanedioate <=> L-Lysine + CO2 (R00451, EC 4.1.1.20). Catalysed by diaminopimelate decarboxylase: AFB00_04805.

Reaction sequence 9 (genes listed for only part of it):
(1) L-Aspartate <=> 4-Phospho-L-aspartate. Reaction R00480 (AFB00_09445), as in step 1 of reaction sequence 8.
(2) 4-Phospho-L-aspartate <=> L-Aspartate 4-semialdehyde. Reaction R02291 (AFB00_09440), as in step 2 of reaction sequence 8.
(3) L-Aspartate 4-semialdehyde <=> L-Homoserine. L-Homoserine + NAD+ <=> L-Aspartate 4-semialdehyde + NADH + H+ (R01773, EC 1.1.1.3). Catalysed by homoserine dehydrogenase: AFB00_04800. Alternatively: L-Homoserine + NADP+ <=> L-Aspartate 4-semialdehyde + NADPH + H+ (R01775, EC 1.1.1.3). Catalysed by homoserine dehydrogenase: AFB00_04800.
(4) L-Homoserine <=> O-Succinyl-L-homoserine. Succinyl-CoA + L-Homoserine <=> CoA + O-Succinyl-L-homoserine (R01777, EC 2.3.1.46). Catalysed by homoserine O-acetyltransferase/O-succinyltransferase: AFB00_02950, AFB00_21060.
(5) O-Succinyl-L-homoserine <=> L-Cystathionine. O-Succinyl-L-homoserine + L-Cysteine <=> L-Cystathionine + Succinate (R03260, EC 2.5.1.48). Catalysed by cystathionine gamma-synthase: AFB00_06735.
(6) From the product of step 3: L-Homoserine <=> O-Phospho-L-homoserine. ATP + L-Homoserine <=> ADP + O-Phospho-L-homoserine (R01771, EC 2.7.1.39). Catalysed by homoserine kinase: AFB00_04790.
(7) O-Phospho-L-homoserine <=> L-Cystathionine. Reaction R13363.
(8) L-Cystathionine <=> L-Homocysteine. L-Cystathionine + H2O <=> L-Homocysteine + Ammonia + Pyruvate (R01286, EC 4.4.1.13). Catalysed by cysteine-S-conjugate beta-lyase: AFB00_15775.
(9) L-Homocysteine <=> L-Methionine. 5-Methyltetrahydrofolate + L-Homocysteine <=> Tetrahydrofolate + L-Methionine (R00946, EC 2.1.1.13). Catalysed by 5-methyltetrahydrofolate--homocysteine methyltransferase: metH (AFB00_26235). Alternatively: 5-Methyltetrahydropteroyltri-L-glutamate + L-Homocysteine <=> Tetrahydropteroyltri-L-glutamate + L-Methionine (R04405, EC 2.1.1.14). Catalysed by 5-methyltetrahydropteroyltriglutamate--homocysteine methyltransferase: AFB00_13730.

Reaction sequence 10:
(1) L-Leucine <=> 4-Methyl-2-oxopentanoate. L-Leucine + 2-Oxoglutarate <=> 4-Methyl-2-oxopentanoate + L-Glutamate (R01090, EC 2.6.1.42). Catalysed by branched-chain amino acid aminotransferase: AFB00_01420, AFB00_07585.
(2) 4-Methyl-2-oxopentanoate + Enzyme N6-(lipoyl)lysine => [Dihydrolipoyllysine-residue (2-methylpropanoyl)transferase] S-(3-methylbutanoyl)dihydrolipoyllysine. 4-Methyl-2-oxopentanoate + Thiamin diphosphate <=> 3-Methyl-1-hydroxybutyl-ThPP + CO2 (R07601, EC 1.2.4.4). Catalysed by 2-oxoisovalerate dehydrogenase E1 component subunit alpha: AFB00_11510, AFB00_21795, AFB00_25290; 2-oxoisovalerate dehydrogenase E1 component subunit beta: AFB00_11515, AFB00_21800, AFB00_25285. Then: 3-Methyl-1-hydroxybutyl-ThPP + Enzyme N6-(lipoyl)lysine <=> [Dihydrolipoyllysine-residue (2-methylpropanoyl)transferase] S-(3-methylbutanoyl)dihydrolipoyllysine + Thiamin diphosphate (R07602, EC 1.2.4.4). Catalysed by 2-oxoisovalerate dehydrogenase E1 component subunit alpha: AFB00_11510, AFB00_21795, AFB00_25290; 2-oxoisovalerate dehydrogenase E1 component subunit beta: AFB00_11515, AFB00_21800, AFB00_25285.
(3) [Dihydrolipoyllysine-residue (2-methylpropanoyl)transferase] S-(3-methylbutanoyl)dihydrolipoyllysine <=> 3-Methylbutanoyl-CoA + Enzyme N6-(dihydrolipoyl)lysine. 3-Methylbutanoyl-CoA + Enzyme N6-(dihydrolipoyl)lysine <=> CoA + [Dihydrolipoyllysine-residue (2-methylpropanoyl)transferase] S-(3-methylbutanoyl)dihydrolipoyllysine (R04097, EC 2.3.1.168). Catalysed by 2-oxoisovalerate dehydrogenase E2 component (dihydrolipoyl transacylase): AFB00_11520, AFB00_21805.
(4) Enzyme N6-(dihydrolipoyl)lysine <=> Enzyme N6-(lipoyl)lysine. Reaction R07618 (AFB00_01455, AFB00_26170), as in step 6 of reaction sequence 1.
(5) From the product of step 3: 3-Methylbutanoyl-CoA <=> 3-Methylcrotonyl-CoA. 3-Methylbutanoyl-CoA + FAD <=> 3-Methylcrotonyl-CoA + FADH2 (R04095, EC 1.3.8.7). Catalysed by acyl-CoA dehydrogenase: AFB00_11005, AFB00_14045, AFB00_25765.
(6) 3-Methylcrotonyl-CoA <=> 3-Methylglutaconyl-CoA. ATP + 3-Methylcrotonyl-CoA + HCO3- <=> ADP + Orthophosphate + 3-Methylglutaconyl-CoA (R04138, EC 6.4.1.4). Catalysed by 3-methylcrotonyl-CoA carboxylase alpha subunit: AFB00_12855; 3-methylcrotonyl-CoA carboxylase beta subunit: AFB00_12850.
(7) 3-Methylglutaconyl-CoA <=> (S)-3-Hydroxy-3-methylglutaryl-CoA. (S)-3-Hydroxy-3-methylglutaryl-CoA <=> 3-Methylglutaconyl-CoA + H2O (R02085, EC 4.2.1.18). Catalysed by methylglutaconyl-CoA hydratase: AFB00_02780.
(8) (S)-3-Hydroxy-3-methylglutaryl-CoA <=> Acetoacetate. (S)-3-Hydroxy-3-methylglutaryl-CoA <=> Acetyl-CoA + Acetoacetate (R01360, EC 4.1.3.4). Catalysed by hydroxymethylglutaryl-CoA lyase: AFB00_00205, AFB00_00965, AFB00_03220, AFB00_16005, AFB00_19355.

Reaction sequence 11:
(1) Oxaloacetate <=> Phosphoenolpyruvate. GTP + Oxaloacetate <=> GDP + Phosphoenolpyruvate + CO2 (R00431, EC 4.1.1.32). Catalysed by phosphoenolpyruvate carboxykinase (GTP): AFB00_11485. Alternatively: ITP + Oxaloacetate <=> IDP + Phosphoenolpyruvate + CO2 (R00726, EC 4.1.1.32). Catalysed by phosphoenolpyruvate carboxykinase (GTP): AFB00_11485.
(2) Phosphoenolpyruvate <=> 2-Phospho-D-glycerate. Reaction R00658 (eno), as in step 9 of reaction sequence 5.
(3) 2-Phospho-D-glycerate <=> 3-Phospho-D-glycerate. Reaction R01518 (AFB00_14265, AFB00_00325), as in step 8 of reaction sequence 5.
(4) 3-Phospho-D-glycerate <=> 3-Phospho-D-glyceroyl phosphate. Reaction R01512 (pgk), as in step 7 of reaction sequence 5.
(5) 3-Phospho-D-glyceroyl phosphate <=> D-Glyceraldehyde 3-phosphate. Reaction R01061 (AFB00_28190), as in step 6 of reaction sequence 5.
(6) D-Glyceraldehyde 3-phosphate <=> Glycerone phosphate. Reaction R01015 (AFB00_28180), as in step 5 of reaction sequence 5.
(7) Glycerone phosphate + D-Glyceraldehyde 3-phosphate <=> D-Fructose 1,6-bisphosphate. Reaction R01068 (AFB00_11935, AFB00_18720), as in step 4 of reaction sequence 5.
(8) D-Fructose 1,6-bisphosphate <=> D-Fructose 6-phosphate. D-Fructose 1,6-bisphosphate + H2O <=> D-Fructose 6-phosphate + Orthophosphate (R00762, EC 3.1.3.11). Catalysed by fructose-1,6-bisphosphatase II: AFB00_06635.

Reaction sequence 12:
(1) D-Glyceraldehyde 3-phosphate + Pyruvate <=> 1-Deoxy-D-xylulose 5-phosphate. Pyruvate + D-Glyceraldehyde 3-phosphate <=> 1-Deoxy-D-xylulose 5-phosphate + CO2 (R05636, EC 2.2.1.7). Catalysed by 1-deoxy-D-xylulose-5-phosphate synthase: AFB00_00300.
(2) 1-Deoxy-D-xylulose 5-phosphate <=> 2-C-Methyl-D-erythritol 4-phosphate. 2-C-Methyl-D-erythritol 4-phosphate + NADP+ <=> 1-Deoxy-D-xylulose 5-phosphate + NADPH + H+ (R05688, EC 1.1.1.267). Catalysed by 1-deoxy-D-xylulose-5-phosphate reductoisomerase: AFB00_20690.
(3) 2-C-Methyl-D-erythritol 4-phosphate <=> 4-(Cytidine 5'-diphospho)-2-C-methyl-D-erythritol. 2-C-Methyl-D-erythritol 4-phosphate + CTP <=> 4-(Cytidine 5'-diphospho)-2-C-methyl-D-erythritol + Diphosphate (R05633, EC 2.7.7.60). Catalysed by 2-C-methyl-D-erythritol 4-phosphate cytidylyltransferase: AFB00_11580, AFB00_13120.
(4) 4-(Cytidine 5'-diphospho)-2-C-methyl-D-erythritol <=> 2-Phospho-4-(cytidine 5'-diphospho)-2-C-methyl-D-erythritol. 4-(Cytidine 5'-diphospho)-2-C-methyl-D-erythritol + ATP <=> 2-Phospho-4-(cytidine 5'-diphospho)-2-C-methyl-D-erythritol + ADP (R05634, EC 2.7.1.148). Catalysed by 4-diphosphocytidyl-2-C-methyl-D-erythritol kinase: AFB00_07090.
(5) 2-Phospho-4-(cytidine 5'-diphospho)-2-C-methyl-D-erythritol <=> 2-C-Methyl-D-erythritol 2,4-cyclodiphosphate. 2-Phospho-4-(cytidine 5'-diphospho)-2-C-methyl-D-erythritol <=> 2-C-Methyl-D-erythritol 2,4-cyclodiphosphate + CMP (R05637, EC 4.6.1.12). Catalysed by 2-C-methyl-D-erythritol 2,4-cyclodiphosphate synthase: AFB00_13125.
(6) 2-C-Methyl-D-erythritol 2,4-cyclodiphosphate <=> 1-Hydroxy-2-methyl-2-butenyl 4-diphosphate. 2-C-Methyl-D-erythritol 2,4-cyclodiphosphate + 2 Reduced ferredoxin <=> 1-Hydroxy-2-methyl-2-butenyl 4-diphosphate + H2O + 2 Oxidized ferredoxin (R08689, EC 1.17.7.1). Catalysed by (E)-4-hydroxy-3-methylbut-2-enyl-diphosphate synthase: AFB00_20710. Alternatively: 1-Hydroxy-2-methyl-2-butenyl 4-diphosphate + H2O + Oxidized flavodoxin <=> 2-C-Methyl-D-erythritol 2,4-cyclodiphosphate + Reduced flavodoxin (R10859, EC 1.17.7.3). Catalysed by (E)-4-hydroxy-3-methylbut-2-enyl-diphosphate synthase: AFB00_20710.
(7) 1-Hydroxy-2-methyl-2-butenyl 4-diphosphate <=> Isopentenyl diphosphate. 1-Hydroxy-2-methyl-2-butenyl 4-diphosphate + 2 Reduced ferredoxin + 2 H+ <=> Isopentenyl diphosphate + 2 Oxidized ferredoxin + H2O (R05884, EC 1.17.7.4). Catalysed by 4-hydroxy-3-methylbut-2-en-1-yl diphosphate reductase: AFB00_06610.
(8) Isopentenyl diphosphate <=> Dimethylallyl diphosphate (R01123, EC 5.3.3.2). Catalysed by isopentenyl-diphosphate Delta-isomerase: AFB00_16830, AFB00_19460.

Reaction sequence 13:
(1) L-Glutamyl-tRNA(Glu) <=> (S)-4-Amino-5-oxopentanoate. L-Glutamyl-tRNA(Glu) + NADPH + H+ <=> (S)-4-Amino-5-oxopentanoate + tRNA(Glu) + NADP+ (R04109, EC 1.2.1.70). Catalysed by glutamyl-tRNA reductase: AFB00_14360.
(2) (S)-4-Amino-5-oxopentanoate <=> 5-Aminolevulinate. 5-Aminolevulinate <=> (S)-4-Amino-5-oxopentanoate (R02272, EC 5.4.3.8). Catalysed by glutamate-1-semialdehyde 2,1-aminomutase: AFB00_14410.
(3) 5-Aminolevulinate <=> Porphobilinogen. 2 5-Aminolevulinate <=> Porphobilinogen + 2 H2O (R00036, EC 4.2.1.24). Catalysed by porphobilinogen synthase: AFB00_14400.
(4) Porphobilinogen <=> Hydroxymethylbilane. 4 Porphobilinogen + H2O <=> Hydroxymethylbilane + 4 Ammonia (R00084, EC 2.5.1.61). Catalysed by hydroxymethylbilane synthase: AFB00_14365.

This pathway is Metabolic pathways - Pseudonocardia sp. HH130630-07.
KEGG pathway phh01100
Class: Pathway map
